Galactose metabolism in Bacillus mycoides AH621
Subsystem of AGORA2 Bacillus mycoides AH621, a genome-scale metabolic model of Bacillus mycoides AH621, version 2.01. It holds 8 reactions and 20 genes.

1. 2-dehydro-3-deoxy-6-phosphogalactonate aldolase (DDPGALA), EC 4.1.2.21
   2-Dehydro-3-deoxy-D-galactonate 6-phosphate <-> Glyceraldehyde 3-phosphate + Pyruvate  (cytosol)
   Genes: WP_000358063.1 or WP_000532269.1 or BCERE0007_RS00325

2. Tagatose-bisphosphate aldolase (TGBPA), EC 4.1.2.40
   D-Tagatose 1,6-biphosphate <-> Dihydroxyacetone phosphate + Glyceraldehyde 3-phosphate  (cytosol)
   Genes: BCERE0007_RS08580

3. Galactose-1-Phosphate Uridylyltransferase (GALT), EC 2.7.7.10, 2.7.7.64
   D-galactopyranose 1-phosphate + H+ + UTP <-> Diphosphate + UDP-D-galactose(2-)  (cytosol)
   Genes: BCERE0007_RS00945

4. UDPglucose 4-Epimerase (UDPG4E), EC 5.1.3.2
   UDPglucose <-> UDP-D-galactose(2-)  (cytosol)
   Genes: BCERE0007_RS15250 or BCERE0007_RS25225 or BCERE0007_RS25915 or WP_002167085.1 or BCERE0007_RS05565 or WP_002016440.1 or WP_002011317.1 or BCERE0007_RS17500 or BCERE0007_RS26115

5. UTP-Glucose-1-Phosphate Uridylyltransferase (GALU), EC 2.7.7.9
   D-Glucose 1-phosphate + H+ + UTP <-> Diphosphate + UDPglucose  (cytosol)
   Genes: BCERE0007_RS22770 or BCERE0007_RS24355 or WP_002016229.1 or WP_002015869.1

6. 3-Ketolactose galactohydrolase (KLGH)
   3-Ketolactose + H2O <-> 3-Keto-beta-D-galactose + beta D-glucose  (cytosol)
   Genes: BCERE0007_RS27865

7. b-galactosidase (LACZ), EC 3.2.1.23
   H2O + Lactose -> D-Galactose + D-glucose  (cytosol)
   Genes: BCERE0007_RS27865 or BCERE0007_RS27865

8. 1,4-Lactone hydroxyacylhydrolase (LHAH)
   1,4-Lactone + H2O <-> 4-Hydroxyacid + H+  (cytosol)
   Genes: WP_002009665.1